Model Exported from COBRA Toolbox (emilpaulitz/PCM): MetaCyc:D-galactose degradation I (Leloir pathway)
Organism: an organism or community that the file does not name
5 reactions and 2 genes.

1. Phosphoglucomutase (PGM_h), EC 5.4.2.2
   beta-D-glucose 6-phosphate <=> Glucose 1-phosphate  (chloroplast)
   Genes: ATAre_6_5G50090

2. alpha-D-glucose 1,6-phosphomutase (R08639), EC 5.4.2.2
   2 H+, proton + Glucose 1-phosphate <=> D-Glucose 6-phosphate  (chloroplast)
   Genes: ATAre_6_5G50090

3. UDP-glucose:alpha-D-galactose-1-phosphate uridylyltransferase (R00955), EC 2.7.7.12
   UDP-Glucose + alpha-D-Galactose 1-phosphate <=> UDP-alpha-D-galactose + 2 H+, proton + Glucose 1-phosphate  (chloroplast)
   Note: Evidence and GPR from Uniprot or BRENDA

4. UDPG epimerase (UGE_h), EC 5.1.3.2
   UDP-Glucose <=> UDP-alpha-D-galactose  (chloroplast)
   Genes: ATAre_6_2G37770

5. ATP:alpha-D-galactose 1-phosphotransferase (R01092), EC 2.7.1.6
   Adenosine 5-triphosphate + H+, proton + alpha-D-Galactose <=> Adenosine 5-diphosphate + alpha-D-Galactose 1-phosphate  (chloroplast)
   Note: Evidence and GPR from Uniprot or BRENDA

Genes: ATAre_6_5G50090, ATAre_6_2G37770